One subsystem of Dyadobacter_sp_SG02 (AuReMe/HoloInteract), a genome-scale metabolic model of Dyadobacter sp. SG02: 6 reactions and 12 genes.

1. alpha-galactosidase
   stachyose + H2O => raffinose + α-D-galactopyranose  (cytosol)
   Genes: (BMW93_RS05420) or (BMW93_RS05870) or (BMW93_RS01605) or (BMW93_RS32025) or (BMW93_RS31570)

2. galactokinase
   α-D-galactopyranose + ATP <=> H+ + α-D-galactose 1-phosphate + ADP  (cytosol)
   Genes: (BMW93_RS09430) or (BMW93_RS05430) or (BMW93_RS31560)

3. UDP-glucose:hexose-1-phosphate uridylyltransferase
   UDP-α-D-glucose + α-D-galactose 1-phosphate <=> UDP-α-D-galactose + α-D-glucopyranose 1-phosphate  (cytosol)
   Genes: (BMW93_RS31550) or (BMW93_RS05440)

4. UDP-glucose 4-epimerase GalE
   UDP-α-D-glucose <=> UDP-α-D-galactose  (cytosol)
   Genes: BMW93_RS09045

5. UTP--glucose-1-phosphate uridylyltransferase GalU
   UTP + α-D-glucopyranose 1-phosphate + H+ <=> UDP-α-D-glucose + diphosphate  (cytosol)
   Genes: BMW93_RS31800

6. alpha-galactosidase
   raffinose + H2O => α-D-galactopyranose + sucrose  (cytosol)
   Genes: (BMW93_RS05420) or (BMW93_RS05870) or (BMW93_RS01605) or (BMW93_RS32025) or (BMW93_RS31570)

Subsystem: stachyose degradation